Pathway: Biosynthesis of nucleotide sugars - Archangium gephyra
KEGG pathway age01250
Organism: Archangium gephyra (Prokaryotes > Bacteria > Myxococcota > Archangium)
The steps and any description are KEGG's general ones. This genome's genes are matched to them by orthology.
Class: Pathway map

UDP-MurNAc biosynthesis, Fru-6P => UDP-MurNAc (module M00995, complete in this genome):
1. D-Fructose 6-phosphate => D-Glucosamine 6-phosphate. L-Glutamine + D-Fructose 6-phosphate <=> L-Glutamate + D-Glucosamine 6-phosphate (R00768, EC 2.6.1.16). Catalysed by glutamine---fructose-6-phosphate transaminase (isomerizing): AA314_02714, AA314_08455.
2. D-Glucosamine 6-phosphate => alpha-D-Glucosamine 1-phosphate. alpha-D-Glucosamine 1-phosphate <=> D-Glucosamine 6-phosphate (R02060, EC 5.4.2.10). Catalysed by phosphoglucosamine mutase: AA314_04619.
3. alpha-D-Glucosamine 1-phosphate => N-Acetyl-alpha-D-glucosamine 1-phosphate. Acetyl-CoA + alpha-D-Glucosamine 1-phosphate <=> CoA + N-Acetyl-alpha-D-glucosamine 1-phosphate (R05332, EC 2.3.1.157). Catalysed by bifunctional UDP-N-acetylglucosamine pyrophosphorylase / glucosamine-1-phosphate N-acetyltransferase: AA314_02713.
4. N-Acetyl-alpha-D-glucosamine 1-phosphate => UDP-N-acetyl-alpha-D-glucosamine. UTP + N-Acetyl-alpha-D-glucosamine 1-phosphate <=> Diphosphate + UDP-N-acetyl-alpha-D-glucosamine (R00416, EC 2.7.7.23). Catalysed by bifunctional UDP-N-acetylglucosamine pyrophosphorylase / glucosamine-1-phosphate N-acetyltransferase: AA314_02713.
5. UDP-N-acetyl-alpha-D-glucosamine => UDP-N-acetyl-3-(1-carboxyvinyl)-D-glucosamine. Phosphoenolpyruvate + UDP-N-acetyl-alpha-D-glucosamine <=> UDP-N-acetyl-3-(1-carboxyvinyl)-D-glucosamine + Orthophosphate (R00660, EC 2.5.1.7). Catalysed by UDP-N-acetylglucosamine 1-carboxyvinyltransferase: AA314_03933.
6. UDP-N-acetyl-3-(1-carboxyvinyl)-D-glucosamine => UDP-N-acetylmuramate. UDP-N-acetylmuramate + NAD+ <=> UDP-N-acetyl-3-(1-carboxyvinyl)-D-glucosamine + NADH + H+ (R03191, EC 1.3.1.98). Catalysed by UDP-N-acetylmuramate dehydrogenase: AA314_08006. Alternatively: UDP-N-acetylmuramate + NADP+ <=> UDP-N-acetyl-3-(1-carboxyvinyl)-D-glucosamine + NADPH + H+ (R03192, EC 1.3.1.98). Catalysed by UDP-N-acetylmuramate dehydrogenase: AA314_08006.

CMP-KDO biosynthesis, ribulose-5P => CMP-KDO (module M00063, complete in this genome):
1. D-Ribulose 5-phosphate => D-Arabinose 5-phosphate. D-Arabinose 5-phosphate <=> D-Ribulose 5-phosphate (R01530, EC 5.3.1.13). Catalysed by arabinose-5-phosphate isomerase: AA314_08571.
2. D-Arabinose 5-phosphate => 3-Deoxy-D-manno-octulosonate 8-phosphate. 3-Deoxy-D-manno-octulosonate 8-phosphate + Orthophosphate <=> Phosphoenolpyruvate + D-Arabinose 5-phosphate + H2O (R03254, EC 2.5.1.55). Catalysed by 2-dehydro-3-deoxyphosphooctonate aldolase (KDO 8-P synthase): AA314_02280.
3. 3-Deoxy-D-manno-octulosonate 8-phosphate => 3-Deoxy-D-manno-octulosonate. 3-Deoxy-D-manno-octulosonate 8-phosphate + H2O <=> 3-Deoxy-D-manno-octulosonate + Orthophosphate (R03350, EC 3.1.3.45). Catalysed by 3-deoxy-D-manno-octulosonate 8-phosphate phosphatase (KDO 8-P phosphatase): AA314_01181, AA314_02279.
4. 3-Deoxy-D-manno-octulosonate => CMP-3-deoxy-D-manno-octulosonate. CTP + 3-Deoxy-D-manno-octulosonate <=> Diphosphate + CMP-3-deoxy-D-manno-octulosonate (R03351, EC 2.7.7.38). Catalysed by 3-deoxy-manno-octulosonate cytidylyltransferase (CMP-KDO synthetase): AA314_02284.

dTDP-L-Rha biosynthesis, Glc-1P => dTDP-L-Rha (module M00793, complete in this genome):
1. D-Glucose 1-phosphate => dTDP-glucose. dTTP + D-Glucose 1-phosphate <=> Diphosphate + dTDP-glucose (R02328, EC 2.7.7.24). Catalysed by glucose-1-phosphate thymidylyltransferase: AA314_04352.
2. dTDP-glucose => dTDP-4-oxo-6-deoxy-D-glucose. dTDP-glucose <=> dTDP-4-oxo-6-deoxy-D-glucose + H2O (R06513, EC 4.2.1.46). Catalysed by dTDP-glucose 4,6-dehydratase: AA314_04350, AA314_05002.
3. dTDP-4-oxo-6-deoxy-D-glucose <=> dTDP-4-dehydro-beta-L-rhamnose (R06514, EC 5.1.3.13). Catalysed by dTDP-4-dehydrorhamnose 3,5-epimerase: AA314_04353.
4. dTDP-4-dehydro-beta-L-rhamnose => dTDP-L-rhamnose. dTDP-L-rhamnose + NADP+ <=> dTDP-4-dehydro-beta-L-rhamnose + NADPH + H+ (R02777, EC 1.1.1.133). Catalysed by dTDP-4-dehydrorhamnose reductase: AA314_04351.

GDP-Man biosynthesis, Fru-6P => GDP-Man (module M01000, complete in this genome):
1. D-Fructose 6-phosphate <=> D-Mannose 6-phosphate. D-Mannose 6-phosphate <=> D-Fructose 6-phosphate (R00772, EC 5.3.1.8). Catalysed by mannose-6-phosphate isomerase: AA314_04999.
2. D-Mannose 6-phosphate <=> D-Mannose 1-phosphate (R01818, EC 5.4.2.8). Catalysed by phosphomannomutase: AA314_08184; phosphomannomutase / phosphoglucomutase: AA314_09174.
3. D-Mannose 1-phosphate => GDP-mannose. GTP + D-Mannose 1-phosphate <=> Diphosphate + GDP-mannose (R00885, EC 2.7.7.13). Catalysed by mannose-1-phosphate guanylyltransferase: AA314_07912; mannose-1-phosphate guanylyltransferase: AA314_09185.

UDP-GlcA/GalA biosynthesis, UDP-Glc => UDP-GlcA => UDP-GalA (module M00999, complete in this genome):
1. UDP-glucose => UDP-glucuronate. UDP-glucose + H2O + 2 NAD+ <=> UDP-glucuronate + 2 NADH + 2 H+ (R00286, EC 1.1.1.22). Catalysed by UDPglucose 6-dehydrogenase: AA314_02139.
2. UDP-glucuronate <=> UDP-D-galacturonate (R01385, EC 5.1.3.6). Catalysed by UDP-glucuronate 4-epimerase: AA314_05840.

UDP-Galf biosynthesis, UDP-Glc => UDP-Galf (module M01004, complete in this genome):
1. UDP-glucose <=> UDP-alpha-D-galactose (R00291, EC 5.1.3.2). Catalysed by UDP-glucose 4-epimerase: AA314_03227, AA314_03289, AA314_04783, AA314_04970, AA314_05003.
2. UDP-alpha-D-galactose <=> UDP-alpha-D-galactofuranose (R00505, EC 5.4.99.9). Catalysed by UDP-galactopyranose mutase: AA314_04973.

UDP-Glc biosynthesis, Glc => UDP-Glc (module M00549, partly present):
1. alpha-D-Glucose => alpha-D-Glucose 6-phosphate. ATP + alpha-D-Glucose <=> ADP + alpha-D-Glucose 6-phosphate (R01786, EC 2.7.1.2). Catalysed by glucokinase: AA314_09172. Alternatively: Polyphosphate + alpha-D-Glucose <=> Polyphosphate + alpha-D-Glucose 6-phosphate (R02189, EC 2.7.1.63). Catalysed by polyphosphate glucokinase: AA314_02575.
2. alpha-D-Glucose 6-phosphate => D-Glucose 1-phosphate. D-Glucose 1-phosphate <=> alpha-D-Glucose 6-phosphate (R00959, EC 5.4.2.2). Catalysed by phosphoglucomutase: AA314_00268; phosphomannomutase / phosphoglucomutase: AA314_09174.
3. D-Glucose 1-phosphate => UDP-glucose. Reaction R00289. No gene is listed for this step.

UDP-MurNAc biosynthesis, anhMurNAc => UDP-MurNAc (module M00996, partly present):
1. 1,6-Anhydro-N-acetyl-beta-muramate => N-Acetylmuramic acid 6-phosphate. ATP + 1,6-Anhydro-N-acetyl-beta-muramate + H2O <=> ADP + N-Acetylmuramic acid 6-phosphate (R12755, EC 2.7.1.170). Catalysed by anhydro-N-acetylmuramic acid kinase: AA314_06974.
2. N-Acetylmuramic acid 6-phosphate => N-Acetylmuramate. Reaction R11785. No gene is listed for this step.
3. N-Acetylmuramate => N-Acetylmuramic acid alpha-1-phosphate. N-Acetylmuramate + ATP <=> N-Acetylmuramic acid alpha-1-phosphate + ADP (R11024, EC 2.7.1.221). Catalysed by N-acetylmuramate 1-kinase: AA314_07913.
4. N-Acetylmuramic acid alpha-1-phosphate => UDP-N-acetylmuramate. Reaction R11025. No gene is listed for this step.

Further reactions:
D-glycero-beta-D-manno-Heptose 7-phosphate => D-glycero-beta-D-manno-Heptose 1,7-bisphosphate. ATP + D-glycero-beta-D-manno-Heptose 7-phosphate <=> ADP + D-glycero-beta-D-manno-Heptose 1,7-bisphosphate (R05646, EC 2.7.1.167). Catalysed by D-glycero-beta-D-manno-heptose-7-phosphate kinase: AA314_04233.
D-glycero-beta-D-manno-Heptose 1-phosphate => ADP-D-glycero-beta-D-manno-heptose. ATP + D-glycero-beta-D-manno-Heptose 1-phosphate <=> Diphosphate + ADP-D-glycero-beta-D-manno-heptose (R05644, EC 2.7.7.70). Catalysed by D-glycero-beta-D-manno-heptose 1-phosphate adenylyltransferase: AA314_04234.
UDP-N-acetyl-alpha-D-glucosamine => UDP-N-acetyl-2-amino-2-deoxy-D-glucuronate. UDP-N-acetyl-alpha-D-glucosamine + 2 NAD+ + H2O <=> UDP-N-acetyl-2-amino-2-deoxy-D-glucuronate + 2 NADH + 2 H+ (R00421, EC 1.1.1.136). Catalysed by UDP-N-acetyl-D-glucosamine dehydrogenase: AA314_07057.
alpha-D-Galactose => alpha-D-Galactose 1-phosphate. ATP + alpha-D-Galactose <=> ADP + alpha-D-Galactose 1-phosphate (R01092, EC 2.7.1.6). Catalysed by galactokinase: AA314_04975, AA314_07749.
UDP-N-acetyl-alpha-D-glucosamine <=> UDP-N-acetyl-D-mannosamine (R00420, EC 5.1.3.14). Catalysed by UDP-N-acetylglucosamine 2-epimerase (non-hydrolysing): AA314_02285.
D-Glucose 1-phosphate => ADP-glucose. ATP + D-Glucose 1-phosphate <=> Diphosphate + ADP-glucose (R00948, EC 2.7.7.27). Catalysed by glucose-1-phosphate adenylyltransferase: AA314_00271, AA314_03051.
alpha-D-Glucose 6-phosphate <=> D-Fructose 6-phosphate (R13199, EC 5.3.1.9). Catalysed by glucose-6-phosphate isomerase: AA314_01347.
UDP-L-arabinose <=> UDP-L-arabinofuranose (R09009, EC 5.4.99.9). Catalysed by UDP-galactopyranose mutase: AA314_04973.
N-Acetyl-D-glucosamine => N-Acetyl-alpha-D-glucosamine 1-phosphate. N-Acetyl-D-glucosamine + ATP <=> N-Acetyl-alpha-D-glucosamine 1-phosphate + ADP (R08968, EC 2.7.1.162, 2.7.1.-). Catalysed by N-acetylmuramate 1-kinase: AA314_07913.
D-Fructose => D-Fructose 6-phosphate. ATP + D-Fructose <=> ADP + D-Fructose 6-phosphate (R00760, EC 2.7.1.4). Catalysed by fructokinase: AA314_00349, AA314_06541.

Modules complete in this genome:
CMP-KDO biosynthesis, ribulose-5P => CMP-KDO (M00063)
dTDP-L-Rha biosynthesis, Glc-1P => dTDP-L-Rha (M00793)
UDP-GlcNAc biosynthesis, prokaryotes, Fru-6P => UDP-GlcNAc (M00909)
UDP-MurNAc biosynthesis, Fru-6P => UDP-MurNAc (M00995)
UDP-GlcA/GalA biosynthesis, UDP-Glc => UDP-GlcA => UDP-GalA (M00999)
UDP-Galf biosynthesis, UDP-Glc => UDP-Galf (M01004)
GDP-Man biosynthesis, Fru-6P => GDP-Man (M01000)
